NT5074 (franciscozorrilla/melanie_screen_GEMs): Methionine Metabolism
Organism: an organism or community that the file does not name
14 reactions and 12 genes.
The model file names no subsystems; reactions are grouped by the subsystem or pathway that their identifiers have in BiGG, VMH, KEGG or MetaCyc, so a group may be only a fragment of its pathway.

reaction | equation | compartment | EC | gene rule | PMID
CYSTL: Cystathionine b-lyase | L-Cystathionine + H2O → L-Homocysteine + Ammonium + Pyruvate | cytosol | 4.4.1.8 | NZ_CP050956_1_3449 or NZ_CP050956_1_463 | -
AHCi: Adenosylhomocysteinase | S-Adenosyl-L-homocysteine + H2O ⇌ Adenosine + L-Homocysteine | cytosol | 3.3.1.1 | NZ_CP050956_1_1252 | -
METS: Methionine synthase | 5-Methyltetrahydrofolate + L-Homocysteine → H+ + L-Methionine + 5,6,7,8-Tetrahydrofolate | cytosol | 2.1.1.13 | NZ_CP050956_1_96 | -
METAT: Methionine adenosyltransferase | ATP + H2O + L-Methionine → S-Adenosyl-L-methionine + Phosphate + Diphosphate | cytosol | 2.5.1.6 | NZ_CP050956_1_872 | -
CYTOM: Cytosine 5 methyltransferase | S-Adenosyl-L-methionine + Cytosine ⇌ S-Adenosyl-L-homocysteine + H+ + 5-Methylcytosine | cytosol | 2.1.1.37 | NZ_CP050956_1_1719 | -
METOX1s: Methionine oxidation (spontaneous) | Hydrogen peroxide + L-Methionine → H2O + L-Methionine Sulfoxide | cytosol | - | none (spontaneous) | -
METSOXR1: L-methionine-S-oxide reductase | L-Methionine Sulfoxide + Reduced thioredoxin → H2O + L-Methionine + Oxidized thioredoxin | cytosol | 1.8.4.14 | NZ_CP050956_1_2002 or NZ_CP050956_1_2978 or NZ_CP050956_1_422 | -
METOX2s: Methionine oxidation 2 (spontaneous) | Hydrogen peroxide + L-Methionine → H2O + L-methionine-R-sulfoxide | cytosol | - | none (spontaneous) | -
METSOXR2: L-methionine-R-sulfoxide reductase | L-methionine-R-sulfoxide + Reduced thioredoxin → H2O + L-Methionine + Oxidized thioredoxin | cytosol | 1.8.4.14 | NZ_CP050956_1_2002 or NZ_CP050956_1_2978 or NZ_CP050956_1_422 | -
METS_1: METS | 5-Methyltetrahydrofolate + L-Homocysteine → L-Methionine + 5,6,7,8-Tetrahydrofolate | cytosol | 2.1.1.13 | NZ_CP050956_1_96 | -
HSERTA: Homoserine O trans acetylase | Acetyl-CoA + L-Homoserine ⇌ CoA + O Acetyl L homoserine | cytosol | 2.3.1.31 | NZ_CP050956_1_1022 or NZ_CP050956_1_3991 | -
AHSERL2: O acetylhomoserine  thiol  lyase | Hydrogen sulfide + O Acetyl L homoserine → Acetate + H+ + L-Homocysteine | cytosol | 2.5.1.49 | NZ_CP050956_1_1022 or NZ_CP050956_1_2280 | -
HSST: Homoserine O-succinyltransferase | L-Homoserine + Succinyl-CoA → CoA + O-Succinyl-L-homoserine | cytosol | 2.3.1.46 | NZ_CP050956_1_3991 | -
SHSL2r: O-succinylhomoserine lyase (H2S) | Hydrogen sulfide + O-Succinyl-L-homoserine → H+ + L-Homocysteine + Succinate | cytosol | 2.5.1.48 | NZ_CP050956_1_1022 | -